Vitamin B12 metabolism in Helicobacter pylori Hp H 45
Subsystem of AGORA2 Helicobacter pylori Hp H 45, a genome-scale metabolic model of Helicobacter pylori Hp H 45, version 2.01. It holds 10 reactions and 1 gene.
Reactions are grouped by the subsystem they have in other AGORA2 strains.

- ATP + Cobinamide + H+ <-> Adenosyl cobinamide + triphosphate(5-) in the cytoplasm. Cobinamide adenyltransferase (EC 2.5.1.17), no gene assigned. MetaNetX MNXR81868.
- Adenosyl cobinamide + ATP -> Adenosyl cobinamide phosphate + ADP + H+ in the cytoplasm. Adenosyl cobinamide kinase (EC 2.7.1.156), no gene assigned. MetaNetX MNXR81559.
- Adenosyl cobinamide phosphate + GTP + H+ -> Adenosine-GDP-cobinamide + Diphosphate in the cytoplasm. Adenosyl cobinamide phosphate guanyltransferase (EC 2.7.1.156), no gene assigned. MetaNetX MNXR356.
- Adenosine-GDP-cobinamide + N1-(alpha-D-ribosyl)-5,6-dimethylbenzimidazole -> Adenosylcobalamin + GMP + H+ in the cytoplasm. Adenosylcobalamin 5-phosphate synthase (EC 3.1.3.73), no gene assigned. MetaNetX MNXR81563.
- 2 S-Adenosyl-L-methionine + Coproporphyrinogen III -> 2 CO2 + 2 5-Deoxyadenosine + 2 L-methionine + Protoporphyrinogen IX in the cytoplasm. Oxygen Independent coproporphyrinogen-III oxidase (EC 1.3.99.22), encoded by AYS09_RS03495. MetaNetX MNXR1273.
- 3 Fumarate + Protoporphyrinogen IX -> Protoporphyrin + 3 Succinate in the cytoplasm. protoporphyrinogen oxidase (anaerobic) (EC 1.3.3.4), no gene assigned. MetaNetX MNXR69778.
- N1-(5-Phospho-alpha-D-ribosyl)-5,6-dimethylbenzimidazole + H2O -> phosphate + N1-(alpha-D-ribosyl)-5,6-dimethylbenzimidazole in the cytoplasm. alpha-ribazole 5-phosphate phosphatase (EC 3.1.3.-), no gene assigned. MetaNetX MNXR4671.
- 2 S-Adenosyl-L-methionine + Uroporphyrinogen III -> 2 S-Adenosyl-L-homocysteine + dihydrosirohydrochlorin + H+ in the cytoplasm. uroporphyrinogen methyltransferase (EC 2.1.1.107), no gene assigned. MetaNetX MNXR5286.
- dihydrosirohydrochlorin + NAD+ -> H+ + NADH + sirohydrochlorin in the cytoplasm. sirohydrochlorin dehydrogenase (NAD) (EC 1.3.1.76, 2.1.1.107), no gene assigned. MetaNetX MNXR69898.
- Fe2+ + sirohydrochlorin -> 3 H+ + Siroheme in the cytoplasm. sirohydrochlorin ferrochelatase (EC 2.1.1.107, 1.3.1.76, 4.99.1.4), no gene assigned. MetaNetX MNXR69900.